Xylan Metabolism in an organism or community that the file does not name
Subsystem of B_uniformis_HM_716 (behzadk/ParaGEM), a genome-scale metabolic model of an organism or community that the file does not name. It holds 6 reactions and 4 genes.
The model file names no subsystems; reactions are grouped by the subsystem or pathway that their identifiers have in BiGG, VMH, KEGG or MetaCyc, so a group may be only a fragment of its pathway.

1. Alpha-glucuronidase, de-branching xylan (GLCURS1)
   H2O + Xylan (4 backbone units, 1 glcur side chain) <-> D-Glucuronate + Xylotetraose  (cytosol)
   Genes: EIY75736_1

2. Exo-xylosidase (XYLOS1)
   3 H2O + Xylotetraose <-> 4 D-Xylose  (cytosol)
   Genes: EIY76645_1 or EIY82846_1

3. Exo-xylosidase (XYLOS2)
   2 H2O + Xylotriose <-> 3 D-Xylose  (cytosol)
   Genes: EIY76645_1 or EIY82846_1

4. Exo-xylosidase (XYLOS3)
   H2O + Xylobiose <-> 2 D-Xylose  (cytosol)
   Genes: EIY76645_1 or EIY82846_1

5. Xylanase (endo-acting) (extracellular) (XYL2e)
   H2O + Xylan (12 backbone units, 3 glcur side chain) -> Xylan (4 backbone units, 1 glcur side chain) + Xylan (8 backbone units, 2 glcur side chain)  (extracellular space)
   Genes: EIY75734_1

6. Xylanase (endo-acting) (extracellular) (XYLe)
   H2O + Xylan (8 backbone units, 2 glcur side chain) -> 2 Xylan (4 backbone units, 1 glcur side chain)  (extracellular space)
   Genes: EIY75734_1

Genes: EIY75736_1, EIY75734_1, EIY76645_1, EIY82846_1